1225197.5 (emmamglass/Bacterial_Pathogens_GENRE_Database): Drug metabolism - other enzymes
Organism: Streptococcus mutans B04Sm5
9 reactions and 10 genes.
The model file names no subsystems; reactions are grouped by the subsystem or pathway that their identifiers have in BiGG, VMH, KEGG or MetaCyc, so a group may be only a fragment of its pathway.
Identifiers like smua:SMUFR_0949 are KEGG genes, often of other species, which seem to stand in for this genome's matching genes.

- Floxuridine + ATP <=> 5-Fluorodeoxyuridine monophosphate + ADP + H+ in the cytosol. ATP:5-fluorodeoxyuridine 5'-phosphotransferase (EC 2.7.1.21), encoded by smua:SMUFR_0949.
- 5'-Deoxy-5-fluorocytidine + H2O + H+ <=> Doxifluridine + NH3 in the cytosol. 5'-deoxy-5-fluorocytidine aminohydrolase (EC 3.5.4.5), encoded by sagp:V193_04415 or smut:SMUGS5_04975.
- 5-FU + Ribose 1-phosphate => 5-Fluorouridine + Phosphate in the cytosol. 5-fluorouridine:phosphate alpha-D-ribosyltransferase (EC 2.4.2.3), encoded by spoa:EQM13_03920.
- ATP + 5-Fluorouridine <=> 5-Fluorouridine monophosphate + ADP + H+ in the cytosol. ATP:5-fluorouridine 5'-phosphotransferase (EC 2.7.1.48), encoded by smu:SMU_1386.
- 6-Methylmercaptopurine + PRPP <=> 6-Methylthioinosine-5'-monophosphate + PPi + H+ in the cytosol. 6-Methylthiopurine 5'-Monophosphate Ribonucleotide:Diphosphate Phospho-D-Ribosyltransferase (EC 2.4.2.8), encoded by smu:SMU_14.
- Mercaptopurine + PRPP <=> 6-Thioinosine 5'-monophosphate + PPi + H+ in the cytosol. 6-Thioinosine 5'-Monophosphate:Diphosphate Phospho-D-Ribosyltransferase (EC 2.4.2.8), encoded by smu:SMU_14.
- 6-Thioinosine 5'-monophosphate + H2O + NAD <=> 6-Thioxanthine 5'-monophosphate + NADH + H+ in the cytosol. 6-thioinosine 5'-monophosphate:NAD+ oxidoreductase (EC 1.1.1.205), encoded by smu:SMU_2157 or alm:AO498_04495.
- 6-Thioxanthine 5'-monophosphate + H2O + ATP + L-Glutamine <=> 6-Thioguanosine monophosphate + PPi + AMP + L-Glutamate + 3 H+ in the cytosol. 6-Thioxanthine 5'-Monophosphate:L-Glutamine Amido-Ligase (Amp-Forming) (EC 6.3.5.2), encoded by smc:SmuNN2025_0970 or smut:SMUGS5_05460.
- Thioguanine + PRPP <=> PPi + H+ + 6-Thioguanosine monophosphate in the cytosol. 6-Thioguanosine Monophosphate:Diphosphate Phospho-D-Ribosyltransferase (EC 2.4.2.8), encoded by smu:SMU_14.

Genes: smua:SMUFR_0949, sagp:V193_04415, smut:SMUGS5_04975, smc:SmuNN2025_0970, smut:SMUGS5_05460, smu:SMU_2157, alm:AO498_04495, spoa:EQM13_03920, smu:SMU_1386, smu:SMU_14